Alcanivorax-pacificus (paromita98/RECONSTRUCTION-OF-GENOME-SCALE-METABOLIC-MODEL): UDP-N-acetyl-D-galactosamine biosynthesis III
Organism: Isoalcanivorax pacificus
6 reactions and 2 genes.

1. D-glucose-6-phosphate aldose-ketose-isomerase, EC 5.3.1.9
   D-glucose-6-phosphate <-> D-fructose-6-phosphate  (cytosol)
   Genes: NZ_CP004387_1_2322326_2320737
   KEGG R00771; MetaNetX MNXR106678

2. L-glutamine:D-fructose-6-phosphate isomerase (deaminating), EC 2.6.1.16, 5.3.1.19
   L-Glutamine + D-fructose-6-phosphate <-> L-Glutamate + D-Glucosamine phosphate  (cytosol)
   Genes: NZ_CP004387_1_4084474_4082651
   KEGG R00768; MetaNetX MNXR106675

3. L-glutamine:D-fructose-6-phosphate isomerase (deaminating), EC 2.6.1.16, 5.3.1.19
   L-Glutamine + 6-O-phosphonato-beta-D-fructofuranose <-> L-Glutamate + D-Glucosamine phosphate  (cytosol)
   Genes: NZ_CP004387_1_4084474_4082651

4. beta-D-Glucose 6-phosphate ketol-isomerase, EC 5.3.1.9
   beta-D-Glucose 6-phosphate <-> D-fructose-6-phosphate  (cytosol)
   Genes: NZ_CP004387_1_2322326_2320737

5. alpha-D-Glucose 6-phosphate ketol-isomerase, EC 5.3.1.9
   D-glucose-6-phosphate <-> beta-D-Glucose 6-phosphate  (cytosol)
   Genes: NZ_CP004387_1_2322326_2320737

6. alpha-D-Glucose 6-phosphate ketol-isomerase, EC 5.3.1.9
   6-O-phosphonato-alpha-D-glucopyranose <-> 6-O-phosphonato-beta-D-fructofuranose  (cytosol)
   Genes: NZ_CP004387_1_2322326_2320737

Genes: NZ_CP004387_1_4084474_4082651, NZ_CP004387_1_2322326_2320737